2702.518 (emmamglass/bacterialvaginosis_interactions): Ubiquinone and other terpenoid-quinone biosynthesis
Organism: Gardnerella vaginalis
7 reactions and 4 genes.
The model file names no subsystems; reactions are grouped by the subsystem or pathway that their identifiers have in BiGG, VMH, KEGG or MetaCyc, so a group may be only a fragment of its pathway.
Identifiers like gvh:HMPREF9231_0993 are KEGG genes, often of other species, which seem to stand in for this genome's matching genes.

- 1-4-Dihydroxy-2-naphthoate + Phytyl diphosphate → Demethylphylloquinone + CO2 + PPi + 2 H+ in the cytosol. rxn04673 (EC 2.5.1.-), encoded by gvh:HMPREF9231_0993.
- S-Adenosyl-L-methionine + Demethylphylloquinone → Vitamin K1 + S-Adenosyl-homocysteine + H+ in the cytosol. rxn04674 (EC 2.1.1.163), encoded by mbar:MSBR2_2594.
- 2-Polyprenyl-6-methoxy-1,4-benzoquinone + S-Adenosyl-L-methionine ⇌ 2-Polyprenyl-3-methyl-6-methoxy-1,4-benzoquinone + S-Adenosyl-homocysteine + H+ in the cytosol. R08774 (EC 2.1.1.201), encoded by mbar:MSBR2_2594.
- S-Adenosyl-L-methionine + 2dmmq7 ⇌ mql7 + S-Adenosyl-homocysteine + H+ in the cytosol. S-Adenosyl-L-Methione:Demethylmenaquinone Methyltransferase (EC 2.1.1.163), encoded by mbar:MSBR2_2594.
- Demethylmenaquinol + S-Adenosyl-L-methionine ⇌ Menaquinol + S-Adenosyl-homocysteine + H+ in the cytosol. S-adenosyl-L-methione:demethylmenaquinol methyltransferase (EC 2.1.1.163), encoded by mbar:MSBR2_2594.
- 2-Octaprenyl-6-methoxy-1,4-benzoquinone + S-Adenosyl-L-methionine → 2-Octaprenyl-3-methyl-6-methoxy-1,4-benzoquinone + S-Adenosyl-homocysteine + H+ in the cytosol. rxn03397_c (EC 2.1.1.201), encoded by mbar:MSBR2_2594.
- L-Tyrosine + 2-Oxoglutarate ⇌ L-Glutamate + p-hydroxyphenylpyruvate in the cytosol. Tyrosine Transaminase (EC 2.6.1.1, 2.6.1.5, 2.6.1.57), encoded by gvg:HMPREF0421_21299 or gvh:HMPREF9231_1230.